Path2Models BMID000000142501: Arginine and proline metabolism
Organism: Chlamydia trachomatis serovar G (strain G/11074)
1 reaction and 1 gene.
The model assigns no subsystems; reactions are grouped by the KEGG pathway of their KEGG reaction, so a group may be only a fragment of its pathway. Arrows are two-way because the pipeline did not curate directions.

reaction | equation | compartment | EC | gene rule | PMID
L-arginine carboxy-lyase (agmatine-forming) | H(+) + L-argininium(1+) <-> CO(2) + agmatinium(2+) | intracellular | 4.1.1.19 | MetaCyc_GJU4_394_MONOMER | -